MAG1 (Sahak212/metabolic_models): purine deoxyribonucleosides degradation II
Organism: an organism or community that the file does not name
13 reactions and 2 genes.

1. Adenosine aminohydrolase, EC 3.5.4.4
   H+ + H2O + Adenosine => NH3 + Inosine  (cytosol)
   Genes: gnl_Prokka_MAG1_2_1686593_1687753

2. inosine:phosphate alpha-D-ribosyltransferase, EC 2.4.2.1
   Phosphate + Inosine <=> Ribose 1-phosphate + HYXN  (cytosol)

3. Deoxyinosine:orthophosphate ribosyltransferase, EC 2.4.2.2, 2.4.2.4
   Phosphate + Deoxyinosine <=> HYXN + deoxyribose-1-phosphate  (cytosol)
   Genes: gnl_Prokka_MAG1_2_1238230_1236728

4. Deoxyguanosine:orthophosphate ribosyltransferase, EC 2.4.2.2, 2.4.2.4
   Phosphate + Deoxyguanosine <=> Guanine + deoxyribose-1-phosphate  (cytosol)
   Genes: gnl_Prokka_MAG1_2_1238230_1236728

5. guanosine:phosphate alpha-D-ribosyltransferase, EC 2.4.2.1
   Phosphate + Guanosine <=> Ribose 1-phosphate + Guanine  (cytosol)

6. Adenosine:phosphate alpha-D-ribosyltransferase, EC 2.4.2.1
   Phosphate + Adenosine <=> Adenine + Ribose 1-phosphate  (cytosol)

7. Deoxyadenosine:orthophosphate ribosyltransferase, EC 2.4.2.1
   Phosphate + Deoxyadenosine <=> Adenine + deoxyribose-1-phosphate  (cytosol)

8. deoxyuridine:orthophosphate 2-deoxy-D-ribosyltransferase, EC 2.4.2.2, 2.4.2.4
   Phosphate + Deoxyuridine <=> Uracil + deoxyribose-1-phosphate  (cytosol)
   Genes: gnl_Prokka_MAG1_2_1238230_1236728

9. purine-nucleoside:phosphate ribosyltransferase, EC 2.4.2.1
   Phosphate + Nebularine <=> Ribose 1-phosphate + Purine  (cytosol)

10. N-Ribosylnicotinamide:orthophosphate ribosyltransferase, EC 2.4.2.1
   Phosphate + N-Ribosylnicotinamide => H+ + Ribose 1-phosphate + Nicotinamide  (cytosol)

11. Nicotinate D-ribonucleoside:orthophosphate ribosyltransferase, EC 2.4.2.1
   Phosphate + Nicotinate D-ribonucleoside => H+ + Ribose 1-phosphate + Niacin  (cytosol)

12. Xanthosine:orthophosphate ribosyltransferase, EC 2.4.2.1
   Phosphate + Xanthosine => Ribose 1-phosphate + XAN  (cytosol)

13. Deoxyadenosine aminohydrolase, EC 3.5.4.4
   H+ + H2O + Deoxyadenosine => NH3 + Deoxyinosine  (cytosol)
   Genes: gnl_Prokka_MAG1_2_1686593_1687753

Genes: gnl_Prokka_MAG1_2_1686593_1687753, gnl_Prokka_MAG1_2_1238230_1236728